Model Exported from COBRA Toolbox (hongzhonglu/yeast_GEM_multi_omics_analysis): Tryptophan metabolism
Organism: Saccharomyces cerevisiae S288C
14 reactions and 12 genes.

1. aldehyde dehydrogenase (indole-3-acetaldehyde, NAD) (r_0176)
   H2O + indol-3-ylacetaldehyde + NAD → 2 H+ + indole-3-acetate + NADH  (cytoplasm)
   Genes: ALD4 [YOR374W]

2. aldehyde dehydrogenase (indole-3-acetaldehyde, NADP) (r_0178)
   H2O + indol-3-ylacetaldehyde + NADP(+) → 2 H+ + indole-3-acetate + NADPH  (cytoplasm)
   Genes: ALD5 [YER073W] or ALD4 [YOR374W]

3. indole-3-pyruvate decarboxylase (r_0567)
   H+ + indole-3-pyruvate → CO2 + indol-3-ylacetaldehyde  (cytoplasm)
   Genes: PDC6 [YGR087C] or PDC1 [YLR044C] or PDC5 [YLR134W]

4. aldehyde dehydrogenase (indole-3-acetaldehyde, NADP) (r_0177)
   H2O + indol-3-ylacetaldehyde + NADP(+) → 2 H+ + indole-3-acetate + NADPH  (cytoplasm)
   Genes: ALD6 [YPL061W]

5. Indole-3-acetaldehyde:NAD+ oxidoreductase (r_4294)
   H2O + indol-3-ylacetaldehyde + NAD → 2 H+ + indole-3-acetate + NADH  (cytoplasm)
   Genes: HFD1 [YMR110C]
   Note: added after new annotation (PR #142)

6. L-tryptophan:oxygen 2,3-oxidoreductase (decyclizing) (r_0694)
   L-tryptophan + oxygen → N-formyl-L-kynurenine  (cytoplasm)
   Genes: BNA2 [YJR078W]

7. N-formyl-L-kynurenine amidohydrolase (r_0762)
   H2O + N-formyl-L-kynurenine → formate + H+ + L-kynurenine  (cytoplasm)
   Genes: BNA7 [YDR428C]

8. kynureninase (r_0670)
   H2O + L-kynurenine → anthranilate + H+ + L-alanine  (cytoplasm)
   Genes: BNA5 [YLR231C]

9. kynurenine 3-monooxygenase (r_0671)
   H+ + L-kynurenine + NADPH + oxygen → 3-hydroxy-L-kynurenine + H2O + NADP(+)  (cytoplasm)
   Genes: BNA4 [YBL098W]

10. 3-hydroxy-L-kynurenine hydrolase (r_0045)
   3-hydroxy-L-kynurenine + H2O → 3-hydroxyanthranilate + H+ + L-alanine  (cytoplasm)
   Genes: BNA5 [YLR231C]
   Note: model.S(601,40) curated (PR #222)

11. 3-hydroxyanthranilate 3,4-dioxygenase (r_0058)
   3-hydroxyanthranilate + oxygen → 2-amino-3-carboxymuconate-6-semialdehyde  (cytoplasm)
   Genes: BNA1 [YJR025C]
   Note: KEGG ID curated (PR #220) | model.S(601,42) curated (PR #222)

12. spontaneous 2-amino-3-carboxymuconate-6-semialdehyde to quinolinate (r_2114)
   2-amino-3-carboxymuconate-6-semialdehyde → H+ + H2O + quinolinate  (cytoplasm)
   Note: model.S(601,849) curated (PR #222)

13. spontaneous kynurenic acid to quinaldic acid (r_2113)
   2 H+ + NADPH + kynurenic acid → H2O + NADP(+) + quinaldic acid  (cytoplasm)
   Note: MetaNetX ID curated (PR #220) | KEGG ID curated (PR #220) | model.S(951,848) curated (PR #222) | model.S(955,848) curated (PR #222) | model.S(610,848) curated (PR #222) | model.S(601,848) curated (PR #222)

14. 5-Hydroxyindoleacetaldehyde:NAD+ oxidoreductase (r_4301)
   H2O + NAD + 5-Hydroxyindoleacetaldehyde ⇌ 2 H+ + NADH + 5-Hydroxyindoleacetate  (cytoplasm)
   Genes: HFD1 [YMR110C]
   Note: added after new annotation (PR #142) | model.S(601,3662) curated (PR #222)

Genes: BNA5, BNA1, ALD4, ALD6, ALD5, PDC6, PDC1, PDC5, BNA4, BNA2, BNA7, HFD1